Organism: Bos taurus
Category: Metabolite Pathway / Metabolic
Propagated by homology from SMP0019185

## Description
A triglyceride (TG, triacylglycerol, TAG, or triacylglyceride) is an ester derived from glycerol and three fatty acids. Triglycerides are the main constituents of body fat in humans and other animals, as well as vegetable fat. They are also present in the blood to enable the bidirectional transference of adipose fat and blood glucose from the liver, and are a major component of human skin oils. (Wikipedia) De novo biosynthesis of triglycerides is also known as the phosphatidic acid pathway, and it is mainly associated with the liver and adipose tissue. All membrane-localized enzymes are coloured dark green in the image. First, dihydroxyacetone phosphate (or glycerone phosphate) from glycolysis is used by the cytosolic enzyme glycerol-3-phosphate dehydrogenase [NAD(+)] to synthesize sn-glycerol 3-phosphate. Second, the mitochondrial outer membrane enzyme glycerol-3-phosphate acyltransferase esterifies an acyl-group to the sn-1 position of sn-glycerol 3-phosphate to form 1-acyl-sn-glycerol 3-phosphate (lysophosphatidic acid or LPA). The next three steps are localized to the endoplasmic reticulum membrane. The enzyme 1-acyl-sn-glycerol-3-phosphate acyltransferase converts LPA into phosphatidic acid (1,2-diacyl-sn-glycerol 3-phosphate) by esterifying an acyl-group to the sn-2 position of the glycerol backbone. Next, magnesium-dependent phosphatidate phosphatase catalyzes the conversion of phosphatidic acid into diacylglycerol. Last, the enzyme diacylglycerol O-acyltransferase synthesizes triacylglycerol from diacylglycerol and a fatty acyl-CoA.

## Proteins
Glycerol-3-phosphate dehydrogenase [NAD(+)], cytoplasmic (GPD1, Q5EA88)

## Metabolites
cis-Vaccenoyl-CoA; Coenzyme A; DG(20:0/24:1(15Z)/0:0); Dihydroxyacetone phosphate; Eicosanoyl-CoA; Glycerol 3-phosphate; Hydrogen Ion; LysoPA(20:0/0:0); NAD; NADH; Nervonoyl-CoA; PA(20:0/24:1(15Z)); Phosphate; TG(20:0/24:1(15Z)/18:1(11Z)); Water

## Reactions among these elements
1. Dihydroxyacetone phosphate + NADH => Glycerol 3-phosphate + NAD; catalysed by Glycerol-3-phosphate dehydrogenase [NAD(+)], cytoplasmic (GPD1)
2. Eicosanoyl-CoA + Glycerol 3-phosphate => Coenzyme A + LysoPA(20:0/0:0); catalysed by Glycerol-3-phosphate acyltransferase (GNPAT)
3. LysoPA(20:0/0:0) + Nervonoyl-CoA => Coenzyme A + PA(20:0/24:1(15Z)); catalysed by 1-Acyl-sn-glycerol-3-phosphate acyltransferase (AGPAT1)
4. PA(20:0/24:1(15Z)) + Water => DG(20:0/24:1(15Z)/0:0) + Phosphate; catalysed by Phosphatidate phosphatase
5. DG(20:0/24:1(15Z)/0:0) + cis-Vaccenoyl-CoA => TG(20:0/24:1(15Z)/18:1(11Z)) + Coenzyme A; catalysed by Diacylglycerol O-acyltransferase

## References
PMID 16305752, PMID 16276094, PMID 11860120, PMID 19393038, PMID 11827942, PMID 12077321

Pathway: De Novo Triacylglycerol Biosynthesis TG(20:0/24:1(15Z)/18:1(11Z)) (SMP0152814, PW154483)